Metabolic pathways - Thalassococcus sp. S3 (part 2 of 9)
KEGG pathway thaa01100
Organism: Thalassococcus sp. S3 (Prokaryotes > Bacteria > Alphaproteobacteria > Thalassococcus)
Derived from the reference map by orthology, which does not show that the pathway is active here.

De novo purine biosynthesis, PRPP + glutamine => IMP (module M00048, complete in this genome):
4) 5'-Phosphoribosyl-N-formylglycinamide <=> 2-(Formamido)-N1-(5'-phosphoribosyl)acetamidine. ATP + 5'-Phosphoribosyl-N-formylglycinamide + L-Glutamine + H2O <=> ADP + Orthophosphate + 2-(Formamido)-N1-(5'-phosphoribosyl)acetamidine + L-Glutamate (R04463, EC 6.3.5.3). Catalysed by phosphoribosylformylglycinamidine synthase subunit PurS: CFI11_12825; phosphoribosylformylglycinamidine synthase subunit PurQ / glutaminase: CFI11_12820; phosphoribosylformylglycinamidine synthase subunit PurL: CFI11_13460.
5) 2-(Formamido)-N1-(5'-phosphoribosyl)acetamidine <=> Aminoimidazole ribotide. ATP + 2-(Formamido)-N1-(5'-phosphoribosyl)acetamidine <=> ADP + Orthophosphate + Aminoimidazole ribotide (R04208, EC 6.3.3.1). Catalysed by phosphoribosylformylglycinamidine cyclo-ligase: CFI11_12885.
6) Aminoimidazole ribotide <=> 5-Carboxyamino-1-(5-phospho-D-ribosyl)imidazole. ATP + Aminoimidazole ribotide + HCO3- <=> ADP + Orthophosphate + 5-Carboxyamino-1-(5-phospho-D-ribosyl)imidazole (R07404, EC 6.3.4.18). Catalysed by 5-(carboxyamino)imidazole ribonucleotide synthase: CFI11_06755.
7) 5-Carboxyamino-1-(5-phospho-D-ribosyl)imidazole <=> 1-(5-Phospho-D-ribosyl)-5-amino-4-imidazolecarboxylate (R07405, EC 5.4.99.18). Catalysed by 5-(carboxyamino)imidazole ribonucleotide mutase: purE (CFI11_06760).
8) 1-(5-Phospho-D-ribosyl)-5-amino-4-imidazolecarboxylate <=> 1-(5'-Phosphoribosyl)-5-amino-4-(N-succinocarboxamide)-imidazole. ATP + 1-(5-Phospho-D-ribosyl)-5-amino-4-imidazolecarboxylate + L-Aspartate <=> ADP + Orthophosphate + 1-(5'-Phosphoribosyl)-5-amino-4-(N-succinocarboxamide)-imidazole (R04591, EC 6.3.2.6). Catalysed by phosphoribosylaminoimidazole-succinocarboxamide synthase: CFI11_12830.
9) 1-(5'-Phosphoribosyl)-5-amino-4-(N-succinocarboxamide)-imidazole <=> 1-(5'-Phosphoribosyl)-5-amino-4-imidazolecarboxamide. 1-(5'-Phosphoribosyl)-5-amino-4-(N-succinocarboxamide)-imidazole <=> Fumarate + 1-(5'-Phosphoribosyl)-5-amino-4-imidazolecarboxamide (R04559, EC 4.3.2.2). Catalysed by adenylosuccinate lyase: CFI11_16040.
10) 1-(5'-Phosphoribosyl)-5-amino-4-imidazolecarboxamide <=> 1-(5'-Phosphoribosyl)-5-formamido-4-imidazolecarboxamide. 10-Formyltetrahydrofolate + 1-(5'-Phosphoribosyl)-5-amino-4-imidazolecarboxamide <=> Tetrahydrofolate + 1-(5'-Phosphoribosyl)-5-formamido-4-imidazolecarboxamide (R04560, EC 2.1.2.3). Catalysed by phosphoribosylaminoimidazolecarboxamide formyltransferase / IMP cyclohydrolase: CFI11_21395.
11) 1-(5'-Phosphoribosyl)-5-formamido-4-imidazolecarboxamide <=> IMP. IMP + H2O <=> 1-(5'-Phosphoribosyl)-5-formamido-4-imidazolecarboxamide (R01127, EC 3.5.4.10). Catalysed by phosphoribosylaminoimidazolecarboxamide formyltransferase / IMP cyclohydrolase: CFI11_21395.

Cobalamin biosynthesis, aerobic, uroporphyrinogen III => precorrin 2 => cobyrinate a,c-diamide (module M00925, complete in this genome):
1) Uroporphyrinogen III <=> Precorrin 2. 2 S-Adenosyl-L-methionine + Uroporphyrinogen III <=> 2 S-Adenosyl-L-homocysteine + Precorrin 2 (R03194, EC 2.1.1.107). Catalysed by uroporphyrin-III C-methyltransferase / precorrin-2 dehydrogenase / sirohydrochlorin ferrochelatase: cobA (CFI11_02140), cobA (CFI11_09360); uroporphyrin-III C-methyltransferase: cobA (CFI11_03840).
2) Precorrin 2 <=> Precorrin 3A. S-Adenosyl-L-methionine + Precorrin 2 <=> S-Adenosyl-L-homocysteine + Precorrin 3A + H+ (R03948, EC 2.1.1.130). Catalysed by precorrin-2/cobalt-factor-2 C20-methyltransferase: CFI11_03875.
3) Precorrin 3A <=> Precorrin 3B. Precorrin 3A + Oxygen + NADH + H+ <=> Precorrin 3B + NAD+ + H2O (R05217, EC 1.14.13.83). Catalysed by precorrin-3B synthase: CFI11_03885.
4) Precorrin 3B <=> Precorrin 4. S-Adenosyl-L-methionine + Precorrin 3B <=> S-Adenosyl-L-homocysteine + Precorrin 4 (R05180, EC 2.1.1.131). Catalysed by precorrin-3B C17-methyltransferase / cobalt-factor III methyltransferase: cobJ (CFI11_03870).
5) Precorrin 4 <=> Precorrin 5. S-Adenosyl-L-methionine + Precorrin 4 <=> S-Adenosyl-L-homocysteine + Precorrin 5 (R05181, EC 2.1.1.133). Catalysed by precorrin-4/cobalt-precorrin-4 C11-methyltransferase: cobM (CFI11_03850).
6) Precorrin 5 <=> Precorrin 6X. Precorrin 6X + Acetate + S-Adenosyl-L-homocysteine <=> Precorrin 5 + S-Adenosyl-L-methionine + H2O (R05219, EC 2.1.1.152). Catalysed by precorrin-6A synthase: CFI11_03830.
7) Precorrin 6X <=> Precorrin 6Y. Precorrin 6Y + NADP+ <=> Precorrin 6X + NADPH + H+ (R05150, EC 1.3.1.54). Catalysed by precorrin-6A/cobalt-precorrin-6A reductase: CFI11_03865.
8) Precorrin 6Y <=> Precorrin 8X. 2 S-Adenosyl-L-methionine + Precorrin 6Y <=> 2 S-Adenosyl-L-homocysteine + Precorrin 8X + CO2 (R05149, EC 2.1.1.132). Catalysed by precorrin-6B C5,15-methyltransferase / cobalt-precorrin-6B C5,C15-methyltransferase: CFI11_03860.
9) Precorrin 8X <=> Hydrogenobyrinate (R05177, EC 5.4.99.61). Catalysed by precorrin-8X/cobalt-precorrin-8 methylmutase: cobH (CFI11_03880).
10) Hydrogenobyrinate <=> Hydrogenobyrinate a,c diamide. Hydrogenobyrinate + 2 L-Glutamine + 2 ATP + 2 H2O <=> Hydrogenobyrinate a,c diamide + 2 Orthophosphate + 2 L-Glutamate + 2 ADP (R05224, EC 6.3.5.9). Catalysed by cobyrinic acid a,c-diamide synthase: CFI11_03845.
11) Hydrogenobyrinate a,c diamide <=> Cob(II)yrinate a,c diamide. Hydrogenobyrinate a,c diamide + Cobalt ion + ATP + H2O <=> Cob(II)yrinate a,c diamide + Orthophosphate + ADP + H+ (R05227, EC 6.6.1.2). Catalysed by cobaltochelatase CobN: CFI11_03890; cobaltochelatase CobS: cobS (CFI11_08555); cobaltochelatase CobT: cobT (CFI11_08540).

Lysine biosynthesis, succinyl-DAP pathway, aspartate => lysine (module M00016, complete in this genome):
1) L-Aspartate <=> 4-Phospho-L-aspartate. ATP + L-Aspartate <=> ADP + 4-Phospho-L-aspartate (R00480, EC 2.7.2.4). Catalysed by aspartate kinase: CFI11_01515, CFI11_17085.
2) 4-Phospho-L-aspartate <=> L-Aspartate 4-semialdehyde. L-Aspartate 4-semialdehyde + Orthophosphate + NADP+ <=> 4-Phospho-L-aspartate + NADPH + H+ (R02291, EC 1.2.1.11). Catalysed by aspartate-semialdehyde dehydrogenase: CFI11_01580.
3) L-Aspartate 4-semialdehyde <=> (2S,4S)-4-Hydroxy-2,3,4,5-tetrahydrodipicolinate. L-Aspartate 4-semialdehyde + Pyruvate <=> (2S,4S)-4-Hydroxy-2,3,4,5-tetrahydrodipicolinate + H2O (R10147, EC 4.3.3.7). Catalysed by 4-hydroxy-tetrahydrodipicolinate synthase: CFI11_03695, CFI11_18040.
4) (2S,4S)-4-Hydroxy-2,3,4,5-tetrahydrodipicolinate <=> 2,3,4,5-Tetrahydrodipicolinate. 2,3,4,5-Tetrahydrodipicolinate + NAD+ + H2O <=> (2S,4S)-4-Hydroxy-2,3,4,5-tetrahydrodipicolinate + NADH + H+ (R04198, EC 1.17.1.8). Catalysed by 4-hydroxy-tetrahydrodipicolinate reductase: CFI11_21420. Alternatively: 2,3,4,5-Tetrahydrodipicolinate + NADP+ + H2O <=> (2S,4S)-4-Hydroxy-2,3,4,5-tetrahydrodipicolinate + NADPH + H+ (R04199, EC 1.17.1.8). Catalysed by 4-hydroxy-tetrahydrodipicolinate reductase: CFI11_21420.
5) 2,3,4,5-Tetrahydrodipicolinate <=> N-Succinyl-2-L-amino-6-oxoheptanedioate. Succinyl-CoA + 2,3,4,5-Tetrahydrodipicolinate + H2O <=> CoA + N-Succinyl-2-L-amino-6-oxoheptanedioate (R04365, EC 2.3.1.117). Catalysed by 2,3,4,5-tetrahydropyridine-2,6-dicarboxylate N-succinyltransferase: dapD (CFI11_22930).
6) N-Succinyl-2-L-amino-6-oxoheptanedioate <=> N-Succinyl-LL-2,6-diaminoheptanedioate. N-Succinyl-LL-2,6-diaminoheptanedioate + 2-Oxoglutarate <=> N-Succinyl-2-L-amino-6-oxoheptanedioate + L-Glutamate (R04475, EC 2.6.1.17). Catalysed by acetylornithine/N-succinyldiaminopimelate aminotransferase: CFI11_07175.
7) N-Succinyl-LL-2,6-diaminoheptanedioate <=> LL-2,6-Diaminoheptanedioate. N-Succinyl-LL-2,6-diaminoheptanedioate + H2O <=> Succinate + LL-2,6-Diaminoheptanedioate (R02734, EC 3.5.1.18). Catalysed by succinyl-diaminopimelate desuccinylase: CFI11_22950.
8) LL-2,6-Diaminoheptanedioate <=> meso-2,6-Diaminoheptanedioate (R02735, EC 5.1.1.7). Catalysed by diaminopimelate epimerase: CFI11_22840.
9) meso-2,6-Diaminoheptanedioate <=> L-Lysine. meso-2,6-Diaminoheptanedioate <=> L-Lysine + CO2 (R00451, EC 4.1.1.20). Catalysed by diaminopimelate decarboxylase: CFI11_00350, CFI11_01490, lysA (CFI11_04245).

Cobalamin biosynthesis, cobyrinate a,c-diamide => cobalamin (module M00122, complete in this genome):
1) Cob(II)yrinate a,c diamide <=> Adenosyl cobyrinate a,c diamide. 2 ATP + 2 Cob(II)yrinate a,c diamide + [Reduced NADPH---hemoprotein reductase] <=> 2 Triphosphate + 2 Adenosyl cobyrinate a,c diamide + [Oxidized NADPH---hemoprotein reductase] (R12184, EC 2.5.1.17). Catalysed by cob(I)alamin adenosyltransferase: CFI11_02255; cob(I)alamin adenosyltransferase: cobO (CFI11_00915).
2) Adenosyl cobyrinate a,c diamide <=> Adenosyl cobyrinate hexaamide. Adenosyl cobyrinate a,c diamide + 4 L-Glutamine + 4 ATP + 4 H2O <=> Adenosyl cobyrinate hexaamide + 4 L-Glutamate + 4 Orthophosphate + 4 ADP (R05225, EC 6.3.5.10). Catalysed by adenosylcobyric acid synthase: CFI11_16865.
3) Adenosyl cobyrinate hexaamide <=> Adenosyl cobinamide. ATP + Adenosyl cobyrinate hexaamide + (R)-1-Aminopropan-2-ol <=> ADP + Orthophosphate + Adenosyl cobinamide (R07302, EC 6.3.1.10). Catalysed by cobalamin biosynthesis protein CobC: CFI11_01960; adenosylcobinamide-phosphate synthase: CFI11_01955.
4) Adenosyl cobinamide <=> Adenosyl cobinamide phosphate. Adenosyl cobinamide + ATP <=> Adenosyl cobinamide phosphate + ADP (R05221, EC 2.7.1.156). Catalysed by adenosylcobinamide kinase / adenosylcobinamide-phosphate guanylyltransferase: CFI11_20580. Alternatively: Adenosyl cobinamide + GTP <=> Adenosyl cobinamide phosphate + GDP (R06558, EC 2.7.1.156). Catalysed by adenosylcobinamide kinase / adenosylcobinamide-phosphate guanylyltransferase: CFI11_20580.
- Alternative to steps 3-4: Adenosyl cobyrinate hexaamide <=> Adenosyl cobinamide phosphate. Adenosyl cobyrinate hexaamide + D-1-Aminopropan-2-ol O-phosphate + ATP <=> Adenosyl cobinamide phosphate + ADP + Orthophosphate (R06529, EC 6.3.1.10). Catalysed by cobalamin biosynthesis protein CobC: CFI11_01960; adenosylcobinamide-phosphate synthase: CFI11_01955.
5) Adenosyl cobinamide phosphate <=> Adenosine-GDP-cobinamide. Adenosyl cobinamide phosphate + GTP <=> Adenosine-GDP-cobinamide + Diphosphate (R05222, EC 2.7.7.62). Catalysed by adenosylcobinamide kinase / adenosylcobinamide-phosphate guanylyltransferase: CFI11_20580.
6) New starting compound: Dimethylbenzimidazole <=> N1-(5-Phospho-alpha-D-ribosyl)-5,6-dimethylbenzimidazole. Nicotinate D-ribonucleotide + Dimethylbenzimidazole <=> Nicotinate + N1-(5-Phospho-alpha-D-ribosyl)-5,6-dimethylbenzimidazole + H+ (R04148, EC 2.4.2.21). Catalysed by nicotinate-nucleotide--dimethylbenzimidazole phosphoribosyltransferase: cobT (CFI11_14560).
7) N1-(5-Phospho-alpha-D-ribosyl)-5,6-dimethylbenzimidazole <=> alpha-Ribazole. N1-(5-Phospho-alpha-D-ribosyl)-5,6-dimethylbenzimidazole + H2O <=> alpha-Ribazole + Orthophosphate (R04594, EC 3.1.3.73). Catalysed by alpha-ribazole phosphatase: CFI11_20585.
8) Adenosine-GDP-cobinamide + alpha-Ribazole <=> Cobamide coenzyme. Cobamide coenzyme + GMP <=> Adenosine-GDP-cobinamide + alpha-Ribazole (R05223, EC 2.7.8.26). Catalysed by adenosylcobinamide-GDP ribazoletransferase: CFI11_14565.

C5 isoprenoid biosynthesis, non-mevalonate pathway (module M00096, complete in this genome):
1) D-Glyceraldehyde 3-phosphate + Pyruvate <=> 1-Deoxy-D-xylulose 5-phosphate. Pyruvate + D-Glyceraldehyde 3-phosphate <=> 1-Deoxy-D-xylulose 5-phosphate + CO2 (R05636, EC 2.2.1.7). Catalysed by 1-deoxy-D-xylulose-5-phosphate synthase: dxs (CFI11_00755), dxs (CFI11_23595).
2) 1-Deoxy-D-xylulose 5-phosphate <=> 2-C-Methyl-D-erythritol 4-phosphate. 2-C-Methyl-D-erythritol 4-phosphate + NADP+ <=> 1-Deoxy-D-xylulose 5-phosphate + NADPH + H+ (R05688, EC 1.1.1.267). Catalysed by 1-deoxy-D-xylulose-5-phosphate reductoisomerase: CFI11_10705.
3) 2-C-Methyl-D-erythritol 4-phosphate <=> 4-(Cytidine 5'-diphospho)-2-C-methyl-D-erythritol. 2-C-Methyl-D-erythritol 4-phosphate + CTP <=> 4-(Cytidine 5'-diphospho)-2-C-methyl-D-erythritol + Diphosphate (R05633, EC 2.7.7.60). Catalysed by 2-C-methyl-D-erythritol 4-phosphate cytidylyltransferase / 2-C-methyl-D-erythritol 2,4-cyclodiphosphate synthase: CFI11_10950.
4) 4-(Cytidine 5'-diphospho)-2-C-methyl-D-erythritol <=> 2-Phospho-4-(cytidine 5'-diphospho)-2-C-methyl-D-erythritol. 4-(Cytidine 5'-diphospho)-2-C-methyl-D-erythritol + ATP <=> 2-Phospho-4-(cytidine 5'-diphospho)-2-C-methyl-D-erythritol + ADP (R05634, EC 2.7.1.148). Catalysed by 4-diphosphocytidyl-2-C-methyl-D-erythritol kinase: CFI11_04145.
5) 2-Phospho-4-(cytidine 5'-diphospho)-2-C-methyl-D-erythritol <=> 2-C-Methyl-D-erythritol 2,4-cyclodiphosphate. 2-Phospho-4-(cytidine 5'-diphospho)-2-C-methyl-D-erythritol <=> 2-C-Methyl-D-erythritol 2,4-cyclodiphosphate + CMP (R05637, EC 4.6.1.12). Catalysed by 2-C-methyl-D-erythritol 4-phosphate cytidylyltransferase / 2-C-methyl-D-erythritol 2,4-cyclodiphosphate synthase: CFI11_10950.
6) 2-C-Methyl-D-erythritol 2,4-cyclodiphosphate <=> 1-Hydroxy-2-methyl-2-butenyl 4-diphosphate. 2-C-Methyl-D-erythritol 2,4-cyclodiphosphate + 2 Reduced ferredoxin <=> 1-Hydroxy-2-methyl-2-butenyl 4-diphosphate + H2O + 2 Oxidized ferredoxin (R08689, EC 1.17.7.1). Catalysed by (E)-4-hydroxy-3-methylbut-2-enyl-diphosphate synthase: CFI11_09500. Alternatively: 1-Hydroxy-2-methyl-2-butenyl 4-diphosphate + H2O + Oxidized flavodoxin <=> 2-C-Methyl-D-erythritol 2,4-cyclodiphosphate + Reduced flavodoxin (R10859, EC 1.17.7.3). Catalysed by (E)-4-hydroxy-3-methylbut-2-enyl-diphosphate synthase: CFI11_09500.
7) 1-Hydroxy-2-methyl-2-butenyl 4-diphosphate <=> Isopentenyl diphosphate. 1-Hydroxy-2-methyl-2-butenyl 4-diphosphate + 2 Reduced ferredoxin + 2 H+ <=> Isopentenyl diphosphate + 2 Oxidized ferredoxin + H2O (R05884, EC 1.17.7.4). Catalysed by 4-hydroxy-3-methylbut-2-en-1-yl diphosphate reductase: CFI11_02040.
8) Isopentenyl diphosphate <=> Dimethylallyl diphosphate (R01123, EC 5.3.3.2). Catalysed by isopentenyl-diphosphate Delta-isomerase: CFI11_23680.

Gluconeogenesis, oxaloacetate => fructose-6P (module M00003, complete in this genome):
1) Oxaloacetate <=> Phosphoenolpyruvate. ATP + Oxaloacetate <=> ADP + Phosphoenolpyruvate + CO2 (R00341, EC 4.1.1.49). Catalysed by phosphoenolpyruvate carboxykinase (ATP): CFI11_02195.
2) Phosphoenolpyruvate <=> 2-Phospho-D-glycerate. 2-Phospho-D-glycerate <=> Phosphoenolpyruvate + H2O (R00658, EC 4.2.1.11). Catalysed by enolase 1/2/3: CFI11_10280.
3) 2-Phospho-D-glycerate <=> 3-Phospho-D-glycerate (R01518, EC 5.4.2.11, 5.4.2.12). Catalysed by 2,3-bisphosphoglycerate-independent phosphoglycerate mutase: CFI11_01245; 2,3-bisphosphoglycerate-dependent phosphoglycerate mutase: CFI11_12035.
4) 3-Phospho-D-glycerate <=> 3-Phospho-D-glyceroyl phosphate. ATP + 3-Phospho-D-glycerate <=> ADP + 3-Phospho-D-glyceroyl phosphate (R01512, EC 2.7.2.3). Catalysed by phosphoglycerate kinase: pgk (CFI11_13645).
5) 3-Phospho-D-glyceroyl phosphate <=> D-Glyceraldehyde 3-phosphate. D-Glyceraldehyde 3-phosphate + Orthophosphate + NAD+ <=> 3-Phospho-D-glyceroyl phosphate + NADH + H+ (R01061, EC 1.2.1.12). Catalysed by glyceraldehyde 3-phosphate dehydrogenase (phosphorylating): gap (CFI11_04970), CFI11_05060, gap (CFI11_13505).
6) D-Glyceraldehyde 3-phosphate <=> Glycerone phosphate (R01015, EC 5.3.1.1). Catalysed by triosephosphate isomerase (TIM): CFI11_09400.
7) Glycerone phosphate + D-Glyceraldehyde 3-phosphate <=> D-Fructose 1,6-bisphosphate. D-Fructose 1,6-bisphosphate <=> Glycerone phosphate + D-Glyceraldehyde 3-phosphate (R01068, EC 4.1.2.13). Catalysed by fructose-bisphosphate aldolase, class I: CFI11_12770.
8) D-Fructose 1,6-bisphosphate <=> D-Fructose 6-phosphate. D-Fructose 1,6-bisphosphate + H2O <=> D-Fructose 6-phosphate + Orthophosphate (R00762, EC 3.1.3.11). Catalysed by fructose-1,6-bisphosphatase II / sedoheptulose-1,7-bisphosphatase: glpX (CFI11_08210).

Heme biosynthesis, animals and fungi, glycine => heme (module M00868, complete in this genome):
1) Glycine <=> 5-Aminolevulinate. Succinyl-CoA + Glycine <=> 5-Aminolevulinate + CoA + CO2 (R00830, EC 2.3.1.37). Catalysed by 5-aminolevulinate synthase: hemA (CFI11_09490), hemA (CFI11_23900).
2) 5-Aminolevulinate <=> Porphobilinogen. 2 5-Aminolevulinate <=> Porphobilinogen + 2 H2O (R00036, EC 4.2.1.24). Catalysed by porphobilinogen synthase: CFI11_11025.
3) Porphobilinogen <=> Hydroxymethylbilane. 4 Porphobilinogen + H2O <=> Hydroxymethylbilane + 4 Ammonia (R00084, EC 2.5.1.61). Catalysed by hydroxymethylbilane synthase: CFI11_03815.
4) Hydroxymethylbilane <=> Uroporphyrinogen III. Hydroxymethylbilane <=> Uroporphyrinogen III + H2O (R03165, EC 4.2.1.75). Catalysed by uroporphyrinogen-III synthase: CFI11_00185.
5) Uroporphyrinogen III <=> Coproporphyrinogen III. Uroporphyrinogen III <=> Coproporphyrinogen III + 4 CO2 (R03197, EC 4.1.1.37). Catalysed by uroporphyrinogen decarboxylase: CFI11_03820.
6) Coproporphyrinogen III <=> Protoporphyrinogen IX. Coproporphyrinogen III + Oxygen <=> Protoporphyrinogen IX + 2 CO2 + 2 H2O (R03220, EC 1.3.3.3). Catalysed by coproporphyrinogen III oxidase: CFI11_03800.
7) Protoporphyrinogen IX <=> Protoporphyrin. Protoporphyrinogen IX + 3 Oxygen <=> Protoporphyrin + 3 Hydrogen peroxide (R03222, EC 1.3.3.4). Catalysed by protoporphyrinogen/coproporphyrinogen III oxidase: CFI11_22975.
8) Protoporphyrin <=> Heme. Protoporphyrin + Fe2+ <=> Heme + 2 H+ (R00310, EC 4.98.1.1). Catalysed by protoporphyrin/coproporphyrin ferrochelatase: CFI11_23290.

Shikimate pathway, phosphoenolpyruvate + erythrose-4P => chorismate (module M00022, complete in this genome):
1) Phosphoenolpyruvate + D-Erythrose 4-phosphate <=> 2-Dehydro-3-deoxy-D-arabino-heptonate 7-phosphate. Phosphoenolpyruvate + D-Erythrose 4-phosphate + H2O <=> 2-Dehydro-3-deoxy-D-arabino-heptonate 7-phosphate + Orthophosphate (R01826, EC 2.5.1.54). Catalysed by 3-deoxy-7-phosphoheptulonate synthase: CFI11_11710.
2) 2-Dehydro-3-deoxy-D-arabino-heptonate 7-phosphate <=> 3-Dehydroquinate. 2-Dehydro-3-deoxy-D-arabino-heptonate 7-phosphate <=> 3-Dehydroquinate + Orthophosphate (R03083, EC 4.2.3.4). Catalysed by 3-dehydroquinate synthase: CFI11_10620.
3) 3-Dehydroquinate <=> 3-Dehydroshikimate. 3-Dehydroquinate <=> 3-Dehydroshikimate + H2O (R03084, EC 4.2.1.10). Catalysed by 3-dehydroquinate dehydratase II: aroQ (CFI11_12050).
4) 3-Dehydroshikimate <=> Shikimate. Shikimate + NADP+ <=> 3-Dehydroshikimate + NADPH + H+ (R02413, EC 1.1.1.25). Catalysed by shikimate dehydrogenase: CFI11_00010.
5) Shikimate <=> Shikimate 3-phosphate. ATP + Shikimate <=> ADP + Shikimate 3-phosphate (R02412, EC 2.7.1.71). Catalysed by shikimate kinase: CFI11_10615.
6) Shikimate 3-phosphate <=> 5-O-(1-Carboxyvinyl)-3-phosphoshikimate. Phosphoenolpyruvate + Shikimate 3-phosphate <=> Orthophosphate + 5-O-(1-Carboxyvinyl)-3-phosphoshikimate (R03460, EC 2.5.1.19). Catalysed by 3-phosphoshikimate 1-carboxyvinyltransferase: aroA (CFI11_05845).
7) 5-O-(1-Carboxyvinyl)-3-phosphoshikimate <=> Chorismate. 5-O-(1-Carboxyvinyl)-3-phosphoshikimate <=> Chorismate + Orthophosphate (R01714, EC 4.2.3.5). Catalysed by chorismate synthase: CFI11_22900.

UDP-MurNAc biosynthesis, Fru-6P => UDP-MurNAc (module M00995, complete in this genome):
1) D-Fructose 6-phosphate <=> D-Glucosamine 6-phosphate. L-Glutamine + D-Fructose 6-phosphate <=> L-Glutamate + D-Glucosamine 6-phosphate (R00768, EC 2.6.1.16). Catalysed by glutamine---fructose-6-phosphate transaminase (isomerizing): glmS (CFI11_08825), CFI11_12600.
2) D-Glucosamine 6-phosphate <=> alpha-D-Glucosamine 1-phosphate. alpha-D-Glucosamine 1-phosphate <=> D-Glucosamine 6-phosphate (R02060, EC 5.4.2.10). Catalysed by phosphoglucosamine mutase: CFI11_14280.
3) alpha-D-Glucosamine 1-phosphate <=> N-Acetyl-alpha-D-glucosamine 1-phosphate. Acetyl-CoA + alpha-D-Glucosamine 1-phosphate <=> CoA + N-Acetyl-alpha-D-glucosamine 1-phosphate (R05332, EC 2.3.1.157). Catalysed by bifunctional UDP-N-acetylglucosamine pyrophosphorylase / glucosamine-1-phosphate N-acetyltransferase: glmU (CFI11_08830).
4) N-Acetyl-alpha-D-glucosamine 1-phosphate <=> UDP-N-acetyl-alpha-D-glucosamine. UTP + N-Acetyl-alpha-D-glucosamine 1-phosphate <=> Diphosphate + UDP-N-acetyl-alpha-D-glucosamine (R00416, EC 2.7.7.23). Catalysed by bifunctional UDP-N-acetylglucosamine pyrophosphorylase / glucosamine-1-phosphate N-acetyltransferase: glmU.
5) UDP-N-acetyl-alpha-D-glucosamine <=> UDP-N-acetyl-3-(1-carboxyvinyl)-D-glucosamine. Phosphoenolpyruvate + UDP-N-acetyl-alpha-D-glucosamine <=> UDP-N-acetyl-3-(1-carboxyvinyl)-D-glucosamine + Orthophosphate (R00660, EC 2.5.1.7). Catalysed by UDP-N-acetylglucosamine 1-carboxyvinyltransferase: murA (CFI11_18575).
6) UDP-N-acetyl-3-(1-carboxyvinyl)-D-glucosamine <=> UDP-N-acetylmuramate. UDP-N-acetylmuramate + NAD+ <=> UDP-N-acetyl-3-(1-carboxyvinyl)-D-glucosamine + NADH + H+ (R03191, EC 1.3.1.98). Catalysed by UDP-N-acetylmuramate dehydrogenase: CFI11_08485. Alternatively: UDP-N-acetylmuramate + NADP+ <=> UDP-N-acetyl-3-(1-carboxyvinyl)-D-glucosamine + NADPH + H+ (R03192, EC 1.3.1.98). Catalysed by UDP-N-acetylmuramate dehydrogenase: CFI11_08485.

Tryptophan biosynthesis, chorismate => tryptophan (module M00023, complete in this genome):
1) Chorismate <=> Anthranilate. Chorismate + Ammonia <=> Anthranilate + Pyruvate + H2O (R00985, EC 4.1.3.27). Catalysed by anthranilate synthase component I: CFI11_13310; anthranilate synthase component II: CFI11_13325. Alternatively: Chorismate + L-Glutamine <=> Anthranilate + Pyruvate + L-Glutamate (R00986, EC 4.1.3.27). Catalysed by anthranilate synthase component I: CFI11_13310; anthranilate synthase component II: CFI11_13325.
2) Anthranilate <=> N-(5-Phospho-D-ribosyl)anthranilate. N-(5-Phospho-D-ribosyl)anthranilate + Diphosphate <=> Anthranilate + 5-Phospho-alpha-D-ribose 1-diphosphate (R01073, EC 2.4.2.18). Catalysed by anthranilate phosphoribosyltransferase: trpD (CFI11_13330).
3) N-(5-Phospho-D-ribosyl)anthranilate <=> 1-(2-Carboxyphenylamino)-1-deoxy-D-ribulose 5-phosphate (R03509, EC 5.3.1.24). Catalysed by phosphoribosylanthranilate isomerase: CFI11_05875.
4) 1-(2-Carboxyphenylamino)-1-deoxy-D-ribulose 5-phosphate <=> Indoleglycerol phosphate. 1-(2-Carboxyphenylamino)-1-deoxy-D-ribulose 5-phosphate <=> Indoleglycerol phosphate + CO2 + H2O (R03508, EC 4.1.1.48). Catalysed by indole-3-glycerol phosphate synthase: CFI11_13335.
5) Indoleglycerol phosphate <=> L-Tryptophan. L-Serine + Indoleglycerol phosphate <=> L-Tryptophan + D-Glyceraldehyde 3-phosphate + H2O (R02722, EC 4.2.1.20). Catalysed by tryptophan synthase alpha chain: CFI11_05960; tryptophan synthase beta chain: trpB (CFI11_05885).

Ornithine biosynthesis, glutamate => ornithine (module M00028, complete in this genome):
1) L-Glutamate <=> N-Acetyl-L-glutamate. Acetyl-CoA + L-Glutamate <=> CoA + N-Acetyl-L-glutamate (R00259, EC 2.3.1.1). Catalysed by glutamate N-acetyltransferase / amino-acid N-acetyltransferase: CFI11_23215.
2) N-Acetyl-L-glutamate <=> N-Acetyl-L-glutamate 5-phosphate. ATP + N-Acetyl-L-glutamate <=> ADP + N-Acetyl-L-glutamate 5-phosphate (R02649, EC 2.7.2.8). Catalysed by acetylglutamate kinase: argB (CFI11_02800).
3) N-Acetyl-L-glutamate 5-phosphate <=> N-Acetyl-L-glutamate 5-semialdehyde. N-Acetyl-L-glutamate 5-semialdehyde + Orthophosphate + NADP+ <=> N-Acetyl-L-glutamate 5-phosphate + NADPH + H+ (R03443, EC 1.2.1.38). Catalysed by N-acetyl-gamma-glutamyl-phosphate reductase: CFI11_13425.
4) N-Acetyl-L-glutamate 5-semialdehyde <=> N-Acetylornithine. N-Acetylornithine + 2-Oxoglutarate <=> N-Acetyl-L-glutamate 5-semialdehyde + L-Glutamate (R02283, EC 2.6.1.11). Catalysed by acetylornithine/N-succinyldiaminopimelate aminotransferase: CFI11_07175.
5) N-Acetylornithine <=> L-Ornithine. N-Acetylornithine + H2O <=> Acetate + L-Ornithine (R00669, EC 3.5.1.16). Catalysed by acetylornithine deacetylase: argE (CFI11_03130), argE (CFI11_08775). Alternatively: N-Acetylornithine + L-Glutamate <=> L-Ornithine + N-Acetyl-L-glutamate (R02282, EC 2.3.1.35). Catalysed by glutamate N-acetyltransferase / amino-acid N-acetyltransferase: CFI11_23215.

Pyrimidine degradation, uracil => beta-alanine, thymine => 3-aminoisobutanoate (module M00046, complete in this genome):
1) Uracil <=> 5,6-Dihydrouracil. 5,6-Dihydrouracil + NAD+ <=> Uracil + NADH + H+ (R00977, EC 1.3.1.1). Catalysed by dihydropyrimidine dehydrogenase (NAD+) subunit PreT: CFI11_14485; dihydropyrimidine dehydrogenase (NAD+) subunit PreA: CFI11_14480.
2) 5,6-Dihydrouracil <=> 3-Ureidopropionate. 5,6-Dihydrouracil + H2O <=> 3-Ureidopropionate (R02269, EC 3.5.2.2). Catalysed by dihydropyrimidinase: hydA (CFI11_03705), hydA (CFI11_14455).
3) 3-Ureidopropionate <=> beta-Alanine. 3-Ureidopropionate + H2O <=> beta-Alanine + CO2 + Ammonia (R00905, EC 3.5.1.6). Catalysed by beta-ureidopropionase / N-carbamoyl-L-amino-acid hydrolase: CFI11_14465, CFI11_21205.
4) New starting compound: Thymine <=> (R)-5,6-Dihydrothymine. (R)-5,6-Dihydrothymine + NAD+ <=> Thymine + NADH + H+ (R11026, EC 1.3.1.1). Catalysed by dihydropyrimidine dehydrogenase (NAD+) subunit PreT: CFI11_14485; dihydropyrimidine dehydrogenase (NAD+) subunit PreA: CFI11_14480.
5) (R)-5,6-Dihydrothymine <=> (R)-3-Ureidoisobutyrate. (R)-5,6-Dihydrothymine + H2O <=> (R)-3-Ureidoisobutyrate (R03055, EC 3.5.2.2). Catalysed by dihydropyrimidinase: hydA.
6) (R)-3-Ureidoisobutyrate <=> (R)-3-Amino-2-methylpropanoate. (R)-3-Ureidoisobutyrate + H2O <=> (R)-3-Amino-2-methylpropanoate + CO2 + Ammonia (R04666, EC 3.5.1.6). Catalysed by beta-ureidopropionase / N-carbamoyl-L-amino-acid hydrolase: CFI11_14465, CFI11_21205.

Lycopene biosynthesis, geranylgeranyl-PP => lycopene (module M00097, complete in this genome):
1) Geranylgeranyl diphosphate <=> Prephytoene diphosphate. 2 Geranylgeranyl diphosphate <=> Diphosphate + Prephytoene diphosphate (R02065, EC 2.5.1.32). Catalysed by 15-cis-phytoene synthase: CFI11_10505, CFI11_23515.
2) Prephytoene diphosphate <=> 15-cis-Phytoene. Prephytoene diphosphate <=> Diphosphate + 15-cis-Phytoene (R04218, EC 2.5.1.32). Catalysed by 15-cis-phytoene synthase: CFI11_10505, CFI11_23515.
3) 15-cis-Phytoene <=> 15,9'-dicis-Phytofluene. Reaction R09653. No gene is listed for this step.
4) 15,9'-dicis-Phytofluene <=> 9,15,9'-tricis-zeta-Carotene. Reaction R09654. No gene is listed for this step.
5) 9,15,9'-tricis-zeta-Carotene <=> 9,9'-dicis-zeta-Carotene. Reaction R09655. No gene is listed for this step.
6) 9,9'-dicis-zeta-Carotene <=> 7,9,9'-tricis-Neurosporene. Reaction R09656. No gene is listed for this step.
7) 7,9,9'-tricis-Neurosporene <=> 7,9,7',9'-tetracis-Lycopene. Reaction R09658. No gene is listed for this step.
8) 7,9,7',9'-tetracis-Lycopene <=> Lycopene. Reaction R07512. No gene is listed for this step.
9) From the product of step 2: 15-cis-Phytoene <=> all-trans-Phytofluene. 15-cis-Phytoene + Acceptor <=> all-trans-Phytofluene + Reduced acceptor (R09692, EC 1.3.99.28, 1.3.99.29, 1.3.99.31). Catalysed by phytoene desaturase: CFI11_23510.
10) all-trans-Phytofluene <=> all-trans-zeta-Carotene. all-trans-Phytofluene + Acceptor <=> all-trans-zeta-Carotene + Reduced acceptor (R04787, EC 1.3.99.28, 1.3.99.29, 1.3.99.31). Catalysed by phytoene desaturase: CFI11_23510.
11) all-trans-zeta-Carotene <=> all-trans-Neurosporene. all-trans-zeta-Carotene + Reduced acceptor + Oxygen <=> all-trans-Neurosporene + 2 H2O + Acceptor (R04798, EC 1.3.99.26, 1.3.99.28, 1.3.99.31). Catalysed by phytoene desaturase: CFI11_23510.
12) all-trans-Neurosporene <=> Lycopene. all-trans-Neurosporene + Reduced acceptor + Oxygen <=> Lycopene + Acceptor + 2 H2O (R04800, EC 1.3.99.26, 1.3.99.31). Catalysed by phytoene desaturase: CFI11_23510.

Adenine ribonucleotide degradation, AMP => Urate (module M00958, complete in this genome):
1) AMP <=> IMP. Reaction R00181. No gene is listed for this step.
2) IMP <=> Inosine. IMP + H2O <=> Inosine + Orthophosphate (R01126, EC 3.1.3.5). Catalysed by 5'/3'-nucleotidase: CFI11_09145; 5'-nucleotidase / UDP-sugar diphosphatase: CFI11_07520.
3) From the substrate of step 1: AMP <=> Adenosine. AMP + H2O <=> Adenosine + Orthophosphate (R00183, EC 3.1.3.5). Catalysed by 5'/3'-nucleotidase: CFI11_09145; 5'-nucleotidase / UDP-sugar diphosphatase: CFI11_07520.
4) Adenosine <=> Inosine. Adenosine + H2O <=> Inosine + Ammonia (R01560, EC 3.5.4.4). Catalysed by purine-nucleoside/S-methyl-5'-thioadenosine phosphorylase / adenosine deaminase: CFI11_06810.
5) Inosine <=> Hypoxanthine. Inosine + Orthophosphate <=> Hypoxanthine + alpha-D-Ribose 1-phosphate (R01863, EC 2.4.2.1). Catalysed by purine-nucleoside phosphorylase: deoD (CFI11_20755); purine-nucleoside/S-methyl-5'-thioadenosine phosphorylase / adenosine deaminase: CFI11_06810.
6) Hypoxanthine <=> Xanthine. Hypoxanthine + NAD+ + H2O <=> Xanthine + NADH + H+ (R01768, EC 1.17.1.4). Catalysed by xanthine dehydrogenase small subunit: xdhA (CFI11_17820); xanthine dehydrogenase large subunit: xdhB (CFI11_17825).
7) Xanthine <=> Urate. Xanthine + NAD+ + H2O <=> Urate + NADH + H+ (R02103, EC 1.17.1.4). Catalysed by xanthine dehydrogenase small subunit: xdhA; xanthine dehydrogenase large subunit: xdhB.

Spirilloxanthin biosynthesis, bacteria, lycopene => spirilloxanthin (module M01039, complete in this genome):
1) Lycopene <=> 1-Hydroxy-1,2-dihydrolycopene. Lycopene + H2O <=> 1-Hydroxy-1,2-dihydrolycopene (R07519, EC 4.2.1.131). Catalysed by carotenoid 1,2-hydratase: CFI11_23525.
2) 1-Hydroxy-1,2-dihydrolycopene <=> 3,4-Dehydrorhodopin. 1-Hydroxy-1,2-dihydrolycopene + Acceptor <=> 3,4-Dehydrorhodopin + Reduced acceptor (R07520, EC 1.3.99.27). Catalysed by 1-hydroxycarotenoid 3,4-desaturase: CFI11_23530.
3) 3,4-Dehydrorhodopin <=> Anhydrorhodovibrin. 3,4-Dehydrorhodopin + S-Adenosyl-L-methionine <=> Anhydrorhodovibrin + S-Adenosyl-L-homocysteine (R07521, EC 2.1.1.210). Catalysed by demethylspheroidene O-methyltransferase: CFI11_23540.
4) Anhydrorhodovibrin <=> Rhodovibrin. Anhydrorhodovibrin + H2O <=> Rhodovibrin (R07522, EC 4.2.1.131). Catalysed by carotenoid 1,2-hydratase: CFI11_23525.
5) Rhodovibrin <=> Hydroxyspirilloxanthin (R07523, EC 1.3.99.27). Catalysed by 1-hydroxycarotenoid 3,4-desaturase: CFI11_23530.
6) Hydroxyspirilloxanthin <=> Spirilloxanthin. Hydroxyspirilloxanthin + S-Adenosyl-L-methionine <=> Spirilloxanthin + S-Adenosyl-L-homocysteine (R07524, EC 2.1.1.210). Catalysed by demethylspheroidene O-methyltransferase: CFI11_23540.

Guanine ribonucleotide biosynthesis, IMP => GDP,GTP (module M00050, complete in this genome):
1) IMP <=> Xanthosine 5'-phosphate. IMP + NAD+ + H2O <=> Xanthosine 5'-phosphate + NADH + H+ (R01130, EC 1.1.1.205). Catalysed by IMP dehydrogenase: CFI11_11230.
2) Xanthosine 5'-phosphate <=> GMP. ATP + Xanthosine 5'-phosphate + Ammonia <=> AMP + Diphosphate + GMP (R01230, EC 6.3.5.2). Catalysed by GMP synthase (glutamine-hydrolysing): CFI11_10895, CFI11_21015. Alternatively: ATP + Xanthosine 5'-phosphate + L-Glutamine + H2O <=> AMP + Diphosphate + GMP + L-Glutamate (R01231, EC 6.3.5.2). Catalysed by GMP synthase (glutamine-hydrolysing): CFI11_10895, CFI11_21015.
